# Valine, leucine and isoleucine degradation - Methanocaldococcus lauensis SG7
KEGG pathway mesg00280
Organism: Methanocaldococcus lauensis SG7 (Prokaryotes > Archaea > Methanobacteriota > Methanocaldococcus)
Projected from a reference pathway through KEGG orthologs, so not all of it need apply to this organism.
Class: Metabolism > Amino acid metabolism

Reactions
* L-Leucine <=> 4-Methyl-2-oxopentanoate. L-Leucine + 2-Oxoglutarate <=> 4-Methyl-2-oxopentanoate + L-Glutamate (R01090, EC 2.6.1.42). Catalysed by branched-chain amino acid aminotransferase: ilvE (MLAUSG7_1262).
* Enzyme N6-(dihydrolipoyl)lysine => Enzyme N6-(lipoyl)lysine. Enzyme N6-(dihydrolipoyl)lysine + NAD+ <=> Enzyme N6-(lipoyl)lysine + NADH + H+ (R07618, EC 1.8.1.4). Catalysed by dihydrolipoyl dehydrogenase: MLAUSG7_0733.
* Acetyl-CoA <=> Acetoacetyl-CoA. 2 Acetyl-CoA <=> CoA + Acetoacetyl-CoA (R00238, EC 2.3.1.9). Catalysed by acetyl-CoA C-acetyltransferase: MLAUSG7_1619.
* Acetyl-CoA + Acetoacetyl-CoA => (S)-3-Hydroxy-3-methylglutaryl-CoA. (S)-3-Hydroxy-3-methylglutaryl-CoA + CoA <=> Acetyl-CoA + H2O + Acetoacetyl-CoA (R01978, EC 2.3.3.10). Catalysed by hydroxymethylglutaryl-CoA synthase: MLAUSG7_1618.
* L-Valine <=> 3-Methyl-2-oxobutanoic acid. L-Valine + 2-Oxoglutarate <=> 3-Methyl-2-oxobutanoic acid + L-Glutamate (R01214, EC 2.6.1.42). Catalysed by branched-chain amino acid aminotransferase: ilvE.
* L-Isoleucine <=> (S)-3-Methyl-2-oxopentanoic acid. L-Isoleucine + 2-Oxoglutarate <=> (S)-3-Methyl-2-oxopentanoic acid + L-Glutamate (R02199, EC 2.6.1.42). Catalysed by branched-chain amino acid aminotransferase: ilvE.

Compounds on the reference map, across all species
Acetyl-CoA; Thiamin diphosphate; Succinyl-CoA; Propanoyl-CoA; L-Leucine; 3-Methyl-2-oxobutanoic acid; Acetoacetate; L-Valine; 4-Methyl-2-oxopentanoate; Acetoacetyl-CoA; 2-Methyl-3-oxopropanoate; (S)-3-Hydroxy-3-methylglutaryl-CoA; L-Isoleucine; 2-Methylpropanoyl-CoA; (S)-3-Methyl-2-oxopentanoic acid; (S)-Methylmalonyl-CoA; (R)-3-Amino-2-methylpropanoate; (R)-Methylmalonyl-CoA; Methylmalonate; 3-Methylbutanoyl-CoA; 3-Methylcrotonyl-CoA; 3-Methylglutaconyl-CoA; L-3-Aminoisobutanoate; 2-Methylacetoacetyl-CoA; 2-Methylbut-2-enoyl-CoA; 2-Methylprop-2-enoyl-CoA; (2S,3S)-3-Hydroxy-2-methylbutanoyl-CoA; Branched chain fatty acid; 3-Hydroxyisovaleryl-CoA; (S)-3-Hydroxyisobutyryl-CoA; (S)-3-Hydroxyisobutyrate; (S)-Methylmalonate semialdehyde; Enzyme N6-(lipoyl)lysine; Enzyme N6-(dihydrolipoyl)lysine; 3-Methyl-1-hydroxybutyl-ThPP; [Dihydrolipoyllysine-residue (2-methylpropanoyl)transferase] S-(3-methylbutanoyl)dihydrolipoyllysine; 2-Methyl-1-hydroxypropyl-ThPP; [Dihydrolipoyllysine-residue (2-methylpropanoyl)transferase] S-(2-methylpropanoyl)dihydrolipoyllysine; 2-Methyl-1-hydroxybutyl-ThPP; [Dihydrolipoyllysine-residue (2-methylpropanoyl)transferase] S-(2-methylbutanoyl)dihydrolipoyllysine; (S)-2-Methylbutanoyl-CoA; 3-Hydroxyisovalerate

Related pathways
* Citrate cycle (TCA cycle); Pyrimidine metabolism; Valine, leucine and isoleucine biosynthesis; Propanoate metabolism; Terpenoid backbone biosynthesis
